# Other types of O-glycan biosynthesis - Streptomyces sp. 769
KEGG pathway stre00514
Organism: Streptomyces sp. 769 (Prokaryotes > Bacteria > Actinomycetota > Streptomyces)
Projected from a reference pathway through KEGG orthologs, so not all of it need apply to this organism.
Class: Metabolism > Glycan biosynthesis and metabolism

O-linked glycosylation is the attachment of monosaccharides to the hydroxyl groups of amino acids, mostly serine and threonine, and is found in eukaryotes, archaea and bacteria. O-glycans exhibit diverse types of modifications where the innermost monosaccharide is N-acetylgalactosamine (map00512), mannose in mammals (map00515), and others (this map) including N-acetylglucosamine, fucose, glucose, galactose, mannose in yeast and arabinose in plants.

Reactions:
* Dolichyl phosphate D-mannose + [Protein]-L-serine <=> Dolichyl phosphate + G13027 (R07620, EC 2.4.1.109). Catalysed by dolichyl-phosphate-mannose-protein mannosyltransferase: GZL_05299.
